# Cardiolipin Biosynthesis CL(10:0/14:1(9Z)/20:1(13Z)/26:1(11Z)) (PW004706)

Organism: Saccharomyces cerevisiae S288C
Source: YMDB

## Proteins
Probable 1-acyl-sn-glycerol-3-phosphate acyltransferase (SLC1, YDL052C, P33333); Glycerol-3-phosphate O-acyltransferase 1 (GPT1, YBL011W, P32784); Glycerol-3-phosphate O-acyltransferase 2 (GPT2, YKR067W, P36148); Lysophospholipid acyltransferase (ALE1, YOR175C, Q08548); CDP-diacylglycerol--glycerol-3-phosphate 3-phosphatidyltransferase (PGS1, YCL004W, P25578); Phosphatidate cytidylyltransferase (CDS1, YBR029C, P38221); Cardiolipin synthase (CRD1, YDL142C, Q07560); Lipase 5 (TGL5, YOR081C, Q12043); Lipase 4 (TGL4, YKR089C, P36165); Phosphatidylglycerophosphatase GEP4, mitochondrial (GEP4, YHR100C, P38812); Taz1p (N1NWI7); Cld1p (N1P9W4); Mitochondrial distribution and morphology protein 35 (MDM35, YKL053C-A, O60200); Mitochondrial distribution and morphology protein 10 (MDM10, YAL010C, P18409); Maintenance of mitochondrial morphology protein 1 (MMM1, YLL006W, P41800); Mitochondrial distribution and morphology protein 34 (MDM34, YGL219C, P53083); Phosphatidate cytidylyltransferase, mitochondrial (TAM41, YGR046W, P53230); Protein UPS1, mitochondrial (UPS1, YLR193C, Q05776); Lysophosphatidic acid:oleoyl-CoA acyltransferase 1 (LOA1, YPR139C, Q06508); Mitochondrial distribution and morphology protein 12 (MDM12, YOL009C, Q92328)

## Metabolites
Coenzyme A; Glycerol 3-phosphate; Pyrophosphate; LPA(16:0/0:0); Cytidine triphosphate; Palmityl-CoA; Dihydroxyacetone phosphate; Cytidine monophosphate; NADPH; NADP; hexadec-2-enoyl-CoA; palmitoyl-CoA; hydron; water; phosphate; PA(16:0/16:1(9Z)); CL(10:0/14:1(9Z)/20:1(13Z)/26:1(11Z)); 1-MLCL(0:0/10:0/14:1(9Z)/20:1(13Z)); 2-MLCL(16:0/16:0/16:0/0:0); CDP-DG(10:0/14:1(9Z)); CDP-DG(20:1(13Z)/26:1(11Z)); PA(10:0/14:1(9Z)); PGP(16:0/16:0); PG(16:0/16:0); Glycerone phosphate

## Reactions of these enzymes among the pathway's metabolites
1. PA(10:0/14:1(9Z)) + Hydrogen Ion + Cytidine triphosphate => Pyrophosphate + CDP-DG(10:0/14:1(9Z)); enzyme: Phosphatidate cytidylyltransferase (CDS1), Phosphatidate cytidylyltransferase, mitochondrial (TAM41)
2. CDP-DG(10:0/14:1(9Z)) + Glycerol 3-phosphate => PGP(16:0/16:0) + Hydrogen Ion + Cytidine monophosphate; enzyme: CDP-diacylglycerol--glycerol-3-phosphate 3-phosphatidyltransferase (PGS1)
3. PGP(16:0/16:0) + water => phosphate + PG(16:0/16:0); enzyme: Phosphatidylglycerophosphatase GEP4, mitochondrial (GEP4)
4. PG(16:0/16:0) + CDP-DG(20:1(13Z)/26:1(11Z)) => Cytidine monophosphate + Hydrogen Ion + CL(10:0/14:1(9Z)/20:1(13Z)/26:1(11Z)); enzyme: Cardiolipin synthase (CRD1)
5. CL(10:0/14:1(9Z)/20:1(13Z)/26:1(11Z)) => 1-MLCL(0:0/10:0/14:1(9Z)/20:1(13Z)); enzyme: Cld1p (N1P9W4)
6. 2-MLCL(16:0/16:0/16:0/0:0) => CL(10:0/14:1(9Z)/20:1(13Z)/26:1(11Z)); enzyme: Taz1p (N1NWI7)